wasV1nowV2 (SystemsBioinformatics/cbmpy): Reactions with no subsystem
Organism: Escherichia coli str. K-12 substr. MG1655
159 reactions and 20 genes.

1. Phosphate exchange (EX_pi_e)
   Phosphate (pi_e) ⇌ Phosphate (pi_b)  (extraorganism)
   Genes: unknown gene

2. Ammonia exchange (EX_nh4_e)
   Ammonium (nh4_e) ⇌ Ammonium (nh4_b)  (extraorganism)
   Genes: unknown gene

3. H2O exchange (EX_h2o_e)
   H2O (h2o_e) ⇌ H2O (h2o_b)  (extraorganism)
   Genes: unknown gene

4. L-Alanine exchange (EX_ala_L_e)
   L-Alanine (ala_L_e) → L-Alanine (ala_L_b)  (extraorganism)
   Genes: unknown gene

5. lactaldehyde dehydrogenase (LCAD)
   H2O + L-Lactaldehyde + NAD+ ⇌ 2 H+ + L-Lactate + NADH  (cytosol)
   Genes: puuC [b1300] or aldA [b1415] or frmA [b0356] or aldB [b3588]

6. Uridine exchange (EX_uri_e)
   Uridine (uri_e) → Uridine (uri_b)  (extraorganism)
   Genes: unknown gene

7. L-Aspartate exchange (EX_asp_L_e)
   L-Aspartate (asp_L_e) → L-Aspartate (asp_L_b)  (extraorganism)
   Genes: unknown gene

8. Glycolate exchange (EX_glyclt_e)
   Glycolate (glyclt_e) → Glycolate (glyclt_b)  (extraorganism)
   Genes: unknown gene

9. Trehalose exchange (EX_tre_e)
   Trehalose (tre_e) → Trehalose (tre_b)  (extraorganism)
   Genes: unknown gene

10. D-Gluconate exchange (EX_glcn_e)
   D-Gluconate (glcn_e) → D-Gluconate (glcn_b)  (extraorganism)
   Genes: unknown gene

11. K+ exchange (EX_k_e)
   potassium (k_e) ⇌ potassium (k_b)  (extraorganism)
   Genes: unknown gene

12. D-Glucose exchange (EX_glc_e)
   D-Glucose (glc_D_b) → D-Glucose (glc_D_e)  (extraorganism)
   Genes: unknown gene

13. Deoxyguanosine exchange (EX_dgsn_e)
   Deoxyguanosine (dgsn_e) → Deoxyguanosine (dgsn_b)  (extraorganism)
   Genes: unknown gene

14. Glycine exchange (EX_gly_e)
   Glycine (gly_e) → Glycine (gly_b)  (extraorganism)
   Genes: unknown gene

15. (S)-Propane-1,2-diol exchange (EX_12ppd_S_e)
   (S)-Propane-1,2-diol (12ppd_S_e) → (S)-Propane-1,2-diol (12ppd_S_b)  (extraorganism)
   Genes: unknown gene

16. Thiamin exchange (EX_thm_e)
   Thiamin (thm_e) → Thiamin (thm_b)  (extraorganism)
   Genes: unknown gene

17. Sulfate exchange (EX_so4_e)
   Sulfate (so4_e) ⇌ Sulfate (so4_b)  (extraorganism)
   Genes: unknown gene

18. D-Glucosamine exchange (EX_gam_e)
   D-Glucosamine (gam_e) → D-Glucosamine (gam_b)  (extraorganism)
   Genes: unknown gene

19. D-Galactarate exchange (EX_galct_D_e)
   D-Galactarate (galct_D_e) → D-Galactarate (galct_D_b)  (extraorganism)
   Genes: unknown gene

20. L-Valine exchange (EX_val_L_e)
   L-Valine (val_L_e) → L-Valine (val_L_b)  (extraorganism)
   Genes: unknown gene

21. _3-hydroxycinnamic acid exchange (EX_3hcinnm_e)
   3-hydroxycinnamic acid (3hcinnm_e) → 3-hydroxycinnamic acid (3hcinnm_b)  (extraorganism)
   Genes: unknown gene

22. Maltotriose exchange (EX_malttr_e)
   Maltotriose (malttr_e) → Maltotriose (malttr_b)  (extraorganism)
   Genes: unknown gene

23. D-Mannose 6-phosphate exchange (EX_man6p_e)
   D-Mannose 6-phosphate (man6p_e) → D-Mannose 6-phosphate (man6p_b)  (extraorganism)
   Genes: unknown gene

24. L-Isoleucine exchange (EX_ile_L_e)
   L-Isoleucine (ile_L_e) → L-Isoleucine (ile_L_b)  (extraorganism)
   Genes: unknown gene

25. acetyl-CoA carboxylase, reversible reaction (ACCOACr)
   Acetyl-CoA + ATP + Bicarbonate ⇌ ADP + H+ + Malonyl-CoA + Phosphate  (cytosol)
   Genes: accA [b0185] and accB [b3255] and accC [b3256] and accD [b2316]

26. L-Lysine exchange (EX_lys_L_e)
   L-Lysine (lys_L_e) → L-Lysine (lys_L_b)  (extraorganism)
   Genes: unknown gene

27. _3-(3-hydroxy-phenyl)propionate exchange (EX_3hpppn_e)
   3-(3-hydroxy-phenyl)propionate (3hpppn_e) → 3-(3-hydroxy-phenyl)propionate (3hpppn_b)  (extraorganism)
   Genes: unknown gene

28. Uracil exchange (EX_ura_e)
   Uracil (ura_e) → Uracil (ura_b)  (extraorganism)
   Genes: unknown gene

29. acetohydroxy acid isomeroreductase (KARA1i)
   (S)-2-Acetolactate + H+ + NADPH → (R)-2,3-Dihydroxy-3-methylbutanoate + NADP+  (cytosol)
   Genes: ilvC [b3774]

30. Fe2+ exchange (EX_fe2_e)
   Fe2+ (fe2_e) ⇌ Fe2+ (fe2_b)  (extraorganism)
   Genes: unknown gene

31. Succinate exchange (EX_succ_e)
   Succinate (succ_e) → Succinate (succ_b)  (extraorganism)
   Genes: unknown gene

32. Xanthine exchange (EX_xan_e)
   Xanthine (xan_e) → Xanthine (xan_b)  (extraorganism)
   Genes: unknown gene

33. N-Acetylneuraminate exchange (EX_acnam_e)
   N-Acetylneuraminate (acnam_e) → N-Acetylneuraminate (acnam_b)  (extraorganism)
   Genes: unknown gene

34. Acetaldehyde exchange (EX_acald_e)
   Acetaldehyde (acald_e) → Acetaldehyde (acald_b)  (extraorganism)
   Genes: unknown gene

35. L-Threonine exchange (EX_thr_L_e)
   L-Threonine (thr_L_e) → L-Threonine (thr_L_b)  (extraorganism)
   Genes: unknown gene

36. D-Glyceraldehyde exchange (EX_glyald_e)
   D-Glyceraldehyde (glyald_e) → D-Glyceraldehyde (glyald_b)  (extraorganism)
   Genes: unknown gene

37. Valine-pyruvate aminotransferase (VPAMT)
   3-Methyl-2-oxobutanoate + L-Alanine → Pyruvate + L-Valine  (cytosol)
   Genes: avtA [b3572]

38. BiomassEcoli
   0.05 5-Methyltetrahydrofolate + 5e-05 Acetyl-CoA + 0.488 L-Alanine + 0.001 AMP + 0.281 L-Arginine + 0.229 L-Asparagine + 0.229 L-Aspartate + 45.7318 ATP + 0.000129 Cardiolipin (Ecoli) + 6e-06 CoA + 0.126 CTP + 0.087 L-Cysteine + 0.0247 dATP + 0.0254 dCTP + 0.0254 dGTP + 0.0247 dTTP + 1e-05 FAD + 0.25 L-Glutamine + 0.25 L-Glutamate + 0.582 Glycine + 0.154 Glycogen + 0.203 GTP + 45.5608 H2O + 0.09 L-Histidine + 0.276 L-Isoleucine + 0.428 L-Leucine + 0.0084 lipopolysaccharide (Ecoli) + 0.326 L-Lysine + 0.146 L-Methionine + 0.00215 NAD+ + 5e-05 NADH + 0.00013 NADP+ + 0.0004 NADPH + 0.001935 Phosphatidylethanolamine (ecoli) + 0.0276 Peptidoglycan subunit of Escherichia coli + 0.000464 Phosphatidylglycerol (Ecoli) + 0.176 L-Phenylalanine + 0.21 L-Proline + 5.2e-05 phosphatidylserine (Ecoli) + 0.035 Putrescine + 0.205 L-Serine + 0.007 Spermidine + 3e-06 Succinyl-CoA + 0.241 L-Threonine + 0.054 L-Tryptophan + 0.131 L-Tyrosine + 0.003 UDPglucose + 0.136 UTP + 0.402 L-Valine → 45.5608 ADP + 45.5603 H+ + 45.5628 Phosphate + 0.7302 Diphosphate  (cytosol)
   Genes: unknown gene

39. Guanosine exchange (EX_gsn_e)
   Guanosine (gsn_e) → Guanosine (gsn_b)  (extraorganism)
   Genes: unknown gene

40. thiamine-phosphate kinase (TMPKr)
   ATP + Thiamin monophosphate ⇌ ADP + Thiamine diphosphate  (cytosol)
   Genes: thiL [b0417]

41. UDP-N-acetylglucosamine 2-epimerase (UAG2Ei)
   UDP-N-acetyl-D-glucosamine → UDP-N-acetyl-D-mannosamine  (cytosol)
   Genes: wecB [b3786]

42. Phenylpropanoate exchange (EX_pppn_e)
   Phenylpropanoate (pppn_e) → Phenylpropanoate (pppn_b)  (extraorganism)
   Genes: unknown gene

43. Sodium exchange (EX_na1_e)
   Sodium (na1_e) ⇌ Sodium (na1_b)  (extraorganism)
   Genes: unknown gene

44. Spermidine exchange (EX_spmd_e)
   Spermidine (spmd_e) → Spermidine (spmd_b)  (extraorganism)
   Genes: unknown gene

45. NMN exchange (EX_nmn_e)
   NMN (nmn_e) → NMN (nmn_b)  (extraorganism)
   Genes: unknown gene

46. tetradecanoate (n-C14:0) exchange (EX_ttdca_e)
   tetradecanoate (n-C14:0) (ttdca_e) → tetradecanoate (n-C14:0) (ttdca_b)  (extraorganism)
   Genes: unknown gene

47. Deoxycytidine exchange (EX_dcyt_e)
   Deoxycytidine (dcyt_e) → Deoxycytidine (dcyt_b)  (extraorganism)
   Genes: unknown gene

48. xylose isomerase (XYLI2i)
   D-Fructose → D-Glucose  (cytosol)
   Genes: xylA [b3565]

49. L-Phenylalanine exchange (EX_phe_L_e)
   L-Phenylalanine (phe_L_e) → L-Phenylalanine (phe_L_b)  (extraorganism)
   Genes: unknown gene

50. Choline exchange (EX_chol_e)
   Choline (chol_e) → Choline (chol_b)  (extraorganism)
   Genes: unknown gene

51. Nitrite exchange (EX_no2_e)
   Nitrite (no2_e) → Nitrite (no2_b)  (extraorganism)
   Genes: unknown gene

52. _1-(5-phosphoribosyl)-5-[(5-phosphoribosylamino)methylideneamino)imidazole-4-carboxamide isomerase (irreversible) (PRMICIi)
   1-(5-Phosphoribosyl)-5-[(5-phosphoribosylamino)methylideneamino]imidazole-4-carboxamide → 5-[(5-phospho-1-deoxyribulos-1-ylamino)methylideneamino]-1-(5-phosphoribosyl)imidazole-4-carboxamide  (cytosol)
   Genes: hisA [b2024]

53. ketol-acid reductoisomerase (2-Aceto-2-hydroxybutanoate) (KARA2i)
   (S)-2-Aceto-2-hydroxybutanoate + H+ + NADPH → (R)-2,3-Dihydroxy-3-methylpentanoate + NADP+  (cytosol)
   Genes: ilvC [b3774]

54. Glycerol exchange (EX_glyc_e)
   Glycerol (glyc_e) → Glycerol (glyc_b)  (extraorganism)
   Genes: unknown gene

55. Allantoin exchange (EX_alltn_e)
   Allantoin (alltn_e) → Allantoin (alltn_b)  (extraorganism)
   Genes: unknown gene

56. Nicotinate exchange (EX_nac_e)
   Nicotinate (nac_e) → Nicotinate (nac_b)  (extraorganism)
   Genes: unknown gene

57. (R)-Pantothenate exchange (EX_pnto_R_e)
   (R)-Pantothenate (pnto_R_e) → (R)-Pantothenate (pnto_R_b)  (extraorganism)
   Genes: unknown gene

58. D-Serine exchange (EX_ser_D_e)
   D-Serine (ser_D_e) → D-Serine (ser_D_b)  (extraorganism)
   Genes: unknown gene

59. L-Carnitine exchange (EX_crn_e)
   L-Carnitine (crn_e) → L-Carnitine (crn_b)  (extraorganism)
   Genes: unknown gene

60. Pyruvate exchange (EX_pyr_e)
   Pyruvate (pyr_e) → Pyruvate (pyr_b)  (extraorganism)
   Genes: unknown gene

61. L-Asparagine exchange (EX_asn_L_e)
   L-Asparagine (asn_L_e) → L-Asparagine (asn_L_b)  (extraorganism)
   Genes: unknown gene

62. D-Methionine exchange (EX_met_D_e)
   D-Methionine (met_D_e) → D-Methionine (met_D_b)  (extraorganism)
   Genes: unknown gene

63. L-tartrate exchange (EX_tartr_L_e)
   L-tartrate (tartr_L_e) → L-tartrate (tartr_L_b)  (extraorganism)
   Genes: unknown gene

64. L-Leucine exchange (EX_leu_L_e)
   L-Leucine (leu_L_e) → L-Leucine (leu_L_b)  (extraorganism)
   Genes: unknown gene

65. Thymidine exchange (EX_thymd_e)
   Thymidine (thymd_e) → Thymidine (thymd_b)  (extraorganism)
   Genes: unknown gene

66. isopentenyl-diphosphate D-isomerase (IPDDIi)
   Isopentenyl diphosphate → Dimethylallyl diphosphate  (cytosol)
   Genes: idi [b2889]

67. L-Cysteine exchange (EX_cys_L_e)
   L-Cysteine (cys_L_e) → L-Cysteine (cys_L_b)  (extraorganism)
   Genes: unknown gene

68. Citrate exchange (EX_cit_e)
   Citrate (cit_e) → Citrate (cit_b)  (extraorganism)
   Genes: unknown gene

69. Dimethyl sulfoxide exchange (EX_dmso_e)
   Dimethyl sulfoxide (dmso_e) → Dimethyl sulfoxide (dmso_b)  (extraorganism)
   Genes: unknown gene

70. L-Serine exchange (EX_ser_L_e)
   L-Serine (ser_L_e) → L-Serine (ser_L_b)  (extraorganism)
   Genes: unknown gene

71. D-Xylose exchange (EX_xyl_D_e)
   D-Xylose (xyl_D_e) → D-Xylose (xyl_D_b)  (extraorganism)
   Genes: unknown gene

72. L-Rhamnose exchange (EX_rmn_e)
   L-Rhamnose (rmn_e) → L-Rhamnose (rmn_b)  (extraorganism)
   Genes: unknown gene

73. Deoxyadenosine exchange (EX_dad_2_e)
   Deoxyadenosine (dad_2_e) → Deoxyadenosine (dad_2_b)  (extraorganism)
   Genes: unknown gene

74. L-Fucose exchange (EX_fuc_L_e)
   L-Fucose (fuc_L_e) → L-Fucose (fuc_L_b)  (extraorganism)
   Genes: unknown gene

75. Acetate exchange (EX_ac_e)
   Acetate (ac_e) → Acetate (ac_b)  (extraorganism)
   Genes: unknown gene

76. _2-Dehydro-3-deoxy-D-gluconate exchange (EX_2ddglcn_e)
   2-Dehydro-3-deoxy-D-gluconate (2ddglcn_e) → 2-Dehydro-3-deoxy-D-gluconate (2ddglcn_b)  (extraorganism)
   Genes: unknown gene

77. Ornithine exchange (EX_orn_e)
   Ornithine (orn_e) → Ornithine (orn_b)  (extraorganism)
   Genes: unknown gene

78. Lactose exchange (EX_lcts_e)
   Lactose (lcts_e) → Lactose (lcts_b)  (extraorganism)
   Genes: unknown gene

79. Cytosine exchange (EX_csn_e)
   Cytosine (csn_e) → Cytosine (csn_b)  (extraorganism)
   Genes: unknown gene

80. _3-dehydroquinate dehydratase (DHQD)
   3-Dehydroquinate ⇌ 3-Dehydroshikimate + H2O  (cytosol)
   Genes: aroD [b1693]

81. Maltohexaose exchange (EX_malthx_e)
   Maltohexaose (malthx_e) → Maltohexaose (malthx_b)  (extraorganism)
   Genes: unknown gene

82. _1,5-Diaminopentane exchange (EX_15dap_e)
   1,5-Diaminopentane (15dap_e) → 1,5-Diaminopentane (15dap_b)  (extraorganism)
   Genes: unknown gene

83. Nitrate exchange (EX_no3_e)
   Nitrate (no3_e) → Nitrate (no3_b)  (extraorganism)
   Genes: unknown gene

84. meso-2,6-Diaminoheptanedioate exchange (EX_26dap_M_e)
   meso-2,6-Diaminoheptanedioate (26dap_M_e) → meso-2,6-Diaminoheptanedioate (26dap_M_b)  (extraorganism)
   Genes: unknown gene

85. Melibiose exchange (EX_melib_e)
   Melibiose (melib_e) → Melibiose (melib_b)  (extraorganism)
   Genes: unknown gene

86. gamma-butyrobetaine exchange (EX_gbbtn_e)
   gamma-butyrobetaine (gbbtn_e) → gamma-butyrobetaine (gbbtn_b)  (extraorganism)
   Genes: unknown gene

87. D-Galactonate exchange (EX_galctn_D_e)
   D-Galactonate (galctn_D_e) → D-Galactonate (galctn_D_b)  (extraorganism)
   Genes: unknown gene

88. Glycine betaine exchange (EX_glyb_e)
   Glycine betaine (glyb_e) → Glycine betaine (glyb_b)  (extraorganism)
   Genes: unknown gene

89. Glycerol 3-phosphate exchange (EX_glyc3p_e)
   Glycerol 3-phosphate (glyc3p_e) → Glycerol 3-phosphate (glyc3p_b)  (extraorganism)
   Genes: unknown gene

90. Formate exchange (EX_for_e)
   Formate (for_e) → Formate (for_b)  (extraorganism)
   Genes: unknown gene

91. Xanthosine exchange (EX_xtsn_e)
   Xanthosine (xtsn_e) → Xanthosine (xtsn_b)  (extraorganism)
   Genes: unknown gene

92. L-Glutamine exchange (EX_gln_L_e)
   L-Glutamine (gln_L_e) → L-Glutamine (gln_L_b)  (extraorganism)
   Genes: unknown gene

93. octadecanoate (n-C18:0) exchange (EX_ocdca_e)
   octadecanoate (n-C18:0) (ocdca_e) → octadecanoate (n-C18:0) (ocdca_b)  (extraorganism)
   Genes: unknown gene

94. Taurine exchange (EX_taur_e)
   Taurine (taur_e) → Taurine (taur_b)  (extraorganism)
   Genes: unknown gene

95. CO2 exchange (EX_co2_e)
   CO2 (co2_e) ⇌ CO2 (co2_b)  (extraorganism)
   Genes: unknown gene

96. D-Mannitol exchange (EX_mnl_e)
   D-Mannitol (mnl_e) → D-Mannitol (mnl_b)  (extraorganism)
   Genes: unknown gene

97. L-Tyrosine exchange (EX_tyr_L_e)
   L-Tyrosine (tyr_L_e) → L-Tyrosine (tyr_L_b)  (extraorganism)
   Genes: unknown gene

98. aldehyde dehydrogenase (phenylacetaldehyde, NAD) (ALDD19x)
   H2O + NAD+ + Phenylacetaldehyde → 2 H+ + NADH + Phenylacetic acid  (cytosol)
   Genes: feaB [b1385]

99. N-Acetyl-D-glucosamine exchange (EX_acgam_e)
   N-Acetyl-D-glucosamine (acgam_e) → N-Acetyl-D-glucosamine (acgam_b)  (extraorganism)
   Genes: unknown gene

100. Deoxyuridine exchange (EX_duri_e)
   Deoxyuridine (duri_e) → Deoxyuridine (duri_b)  (extraorganism)
   Genes: unknown gene

101. D-Alanine exchange (EX_ala_D_e)
   D-Alanine (ala_D_e) → D-Alanine (ala_D_b)  (extraorganism)
   Genes: unknown gene

102. L-Fucose 1-phosphate exchange (EX_fuc1p_L_e)
   L-Fucose 1-phosphate (fuc1p_L_e) → L-Fucose 1-phosphate (fuc1p_L_b)  (extraorganism)
   Genes: unknown gene

103. L-Arginine exchange (EX_arg_L_e)
   L-Arginine (arg_L_e) → L-Arginine (arg_L_b)  (extraorganism)
   Genes: unknown gene

104. L-Idonate exchange (EX_idon_L_e)
   L-Idonate (idon_L_e) → L-Idonate (idon_L_b)  (extraorganism)
   Genes: unknown gene

105. Thiosulfate exchange (EX_tsul_e)
   Thiosulfate (tsul_e) → Thiosulfate (tsul_b)  (extraorganism)
   Genes: unknown gene

106. Maltose exchange (EX_malt_e)
   Maltose (malt_e) → Maltose (malt_b)  (extraorganism)
   Genes: unknown gene

107. Maltopentaose exchange (EX_maltpt_e)
   Maltopentaose (maltpt_e) → Maltopentaose (maltpt_b)  (extraorganism)
   Genes: unknown gene

108. D-Sorbitol exchange (EX_sbt_D_e)
   D-Sorbitol (sbt_D_e) → D-Sorbitol (sbt_D_b)  (extraorganism)
   Genes: unknown gene

109. Deoxyinosine exchange (EX_din_e)
   Deoxyinosine (din_e) → Deoxyinosine (din_b)  (extraorganism)
   Genes: unknown gene

110. Fumarate exchange (EX_fum_e)
   Fumarate (fum_e) → Fumarate (fum_b)  (extraorganism)
   Genes: unknown gene

111. AMP exchange (EX_amp_e)
   AMP (amp_e) → AMP (amp_b)  (extraorganism)
   Genes: unknown gene

112. Cytidine exchange (EX_cytd_e)
   Cytidine (cytd_e) → Cytidine (cytd_b)  (extraorganism)
   Genes: unknown gene

113. L-Proline exchange (EX_pro_L_e)
   L-Proline (pro_L_e) → L-Proline (pro_L_b)  (extraorganism)
   Genes: unknown gene

114. Ethanol exchange (EX_etoh_e)
   Ethanol (etoh_e) → Ethanol (etoh_b)  (extraorganism)
   Genes: unknown gene

115. D-Mannose exchange (EX_man_e)
   D-Mannose (man_e) → D-Mannose (man_b)  (extraorganism)
   Genes: unknown gene

116. L-Lactate exchange (EX_lac_L_e)
   L-Lactate (lac_L_e) → L-Lactate (lac_L_b)  (extraorganism)
   Genes: unknown gene

117. Hypoxanthine exchange (EX_hxan_e)
   Hypoxanthine (hxan_e) → Hypoxanthine (hxan_b)  (extraorganism)
   Genes: unknown gene

118. Urea exchange (EX_urea_e)
   Urea (urea_e) → Urea (urea_b)  (extraorganism)
   Genes: unknown gene

119. L-Tryptophan exchange (EX_trp_L_e)
   L-Tryptophan (trp_L_e) → L-Tryptophan (trp_L_b)  (extraorganism)
   Genes: unknown gene

120. Cob(I)alamin exchange (EX_cbl1_e)
   Cob(I)alamin (cbl1_e) → Cob(I)alamin (cbl1_b)  (extraorganism)
   Genes: unknown gene

121. Putrescine exchange (EX_ptrc_e)
   Putrescine (ptrc_e) → Putrescine (ptrc_b)  (extraorganism)
   Genes: unknown gene

122. N-acetylmannosamine 6-phosphate epimerase (AMANAPE)
   N-Acetyl-D-mannosamine 6-phosphate → N-Acetyl-D-glucosamine 6-phosphate  (cytosol)
   Genes: nanE [b3223]

123. D-Glucose 6-phosphate exchange (EX_g6p_e)
   D-Glucose 6-phosphate (g6p_e) → D-Glucose 6-phosphate (g6p_b)  (extraorganism)
   Genes: unknown gene

124. Trimethylamine N-oxide exchange (EX_tmao_e)
   Trimethylamine N-oxide (tmao_e) → Trimethylamine N-oxide (tmao_b)  (extraorganism)
   Genes: unknown gene

125. D-Glucarate exchange (EX_glcr_e)
   D-Glucarate (glcr_e) → D-Glucarate (glcr_b)  (extraorganism)
   Genes: unknown gene

126. _4-Aminobutanoate exchange (EX_4abut_e)
   4-Aminobutanoate (4abut_e) → 4-Aminobutanoate (4abut_b)  (extraorganism)
   Genes: unknown gene

127. D-Galacturonate exchange (EX_galur_e)
   D-Galacturonate (galur_e) → D-Galacturonate (galur_b)  (extraorganism)
   Genes: unknown gene

128. D-lactate exchange (EX_lac_D_e)
   D-Lactate (lac_D_e) → D-Lactate (lac_D_b)  (extraorganism)
   Genes: unknown gene

129. D-Glucuronate exchange (EX_glcur_e)
   D-Glucuronate (glcur_e) → D-Glucuronate (glcur_b)  (extraorganism)
   Genes: unknown gene

130. L-Glutamate exchange (EX_glu_L_e)
   L-Glutamate (glu_L_e) → L-Glutamate (glu_L_b)  (extraorganism)
   Genes: unknown gene

131. Adenine exchange (EX_ade_e)
   Adenine (ade_e) → Adenine (ade_b)  (extraorganism)
   Genes: unknown gene

132. D-Fructose exchange (EX_fru_e)
   D-Fructose (fru_e) → D-Fructose (fru_b)  (extraorganism)
   Genes: unknown gene

133. N-Acetyl-D-mannosamine exchange (EX_acmana_e)
   N-Acetyl-D-mannosamine (acmana_e) → N-Acetyl-D-mannosamine (acmana_b)  (extraorganism)
   Genes: unknown gene

134. O2 exchange (EX_o2_e)
   O2 (o2_b) → O2 (o2_e)  (extraorganism)
   Genes: unknown gene

135. _2-Oxoglutarate exchange (EX_akg_e)
   2-Oxoglutarate (akg_e) → 2-Oxoglutarate (akg_b)  (extraorganism)
   Genes: unknown gene

136. L-Malate exchange (EX_mal_L_e)
   L-Malate (mal_L_e) → L-Malate (mal_L_b)  (extraorganism)
   Genes: unknown gene

137. Dihydroxyacetone exchange (EX_dha_e)
   Dihydroxyacetone (dha_e) → Dihydroxyacetone (dha_b)  (extraorganism)
   Genes: unknown gene

138. nicotinate-nucleotide adenylyltransferase (NNAT)
   ATP + H+ + Nicotinate D-ribonucleotide → Deamino-NAD+ + Diphosphate  (cytosol)
   Genes: nadD [b0639]

139. L-Histidine exchange (EX_his_L_e)
   L-Histidine (his_L_e) → L-Histidine (his_L_b)  (extraorganism)
   Genes: unknown gene

140. Cyanate exchange (EX_cynt_e)
   Cyanate (cynt_e) → Cyanate (cynt_b)  (extraorganism)
   Genes: unknown gene

141. Sucrose exchange (EX_sucr_e)
   Sucrose (sucr_e) → Sucrose (sucr_b)  (extraorganism)
   Genes: unknown gene

142. H+ exchange (EX_h_e)
   H+ (h_e) ⇌ H+ (h_b)  (extraorganism)
   Genes: unknown gene

143. L-Arabinose exchange (EX_arab_L_e)
   L-Arabinose (arab_L_e) → L-Arabinose (arab_L_b)  (extraorganism)
   Genes: unknown gene

144. Butyrate (n-C4:0) exchange (EX_but_e)
   Butyrate (n-C4:0) (but_e) → Butyrate (n-C4:0) (but_b)  (extraorganism)
   Genes: unknown gene

145. Acetoacetate exchange (EX_acac_e)
   Acetoacetate (acac_e) → Acetoacetate (acac_b)  (extraorganism)
   Genes: unknown gene

146. D-Ribose exchange (EX_rib_D_e)
   D-Ribose (rib_D_e) → D-Ribose (rib_D_b)  (extraorganism)
   Genes: unknown gene

147. L-Methionine exchange (EX_met_L_e)
   L-Methionine (met_L_e) → L-Methionine (met_L_b)  (extraorganism)
   Genes: unknown gene

148. dethiobiotin synthase (DBTSr)
   ATP + CO2 + 7,8-Diaminononanoate ⇌ ADP + Dethiobiotin + 3 H+ + Phosphate  (cytosol)
   Genes: bioD [b0778]

149. Inosine exchange (EX_ins_e)
   Inosine (ins_e) → Inosine (ins_b)  (extraorganism)
   Genes: unknown gene

150. Adenosine exchange (EX_adn_e)
   Adenosine (adn_e) → Adenosine (adn_b)  (extraorganism)
   Genes: unknown gene

151. Indole exchange (EX_indole_e)
   Indole (indole_e) → Indole (indole_b)  (extraorganism)
   Genes: unknown gene

152. Galactitol exchange (EX_galt_e)
   Galactitol (galt_e) → Galactitol (galt_b)  (extraorganism)
   Genes: unknown gene

153. Maltotetraose exchange (EX_maltttr_e)
   Maltotetraose (maltttr_e) → Maltotetraose (maltttr_b)  (extraorganism)
   Genes: unknown gene

154. Nicotinamide adenine dinucleotide exchange (EX_nad_e)
   NAD+ (nad_e) → NAD+ (nad_b)  (extraorganism)
   Genes: unknown gene

155. Hexadecanoate (n-C16:0) exchange (EX_hdca_e)
   Hexadecanoate (n-C16:0) (hdca_e) → Hexadecanoate (n-C16:0) (hdca_b)  (extraorganism)
   Genes: unknown gene

156. Trimethylamine exchange (EX_tma_e)
   trimethylamine (tma_e) → trimethylamine (tma_b)  (extraorganism)
   Genes: unknown gene

157. D-Galactose exchange (EX_gal_e)
   D-Galactose (gal_e) → D-Galactose (gal_b)  (extraorganism)
   Genes: unknown gene

158. Dimethyl sulfide exchange (EX_dms_e)
   Dimethyl sulfide (dms_e) → Dimethyl sulfide (dms_b)  (extraorganism)
   Genes: unknown gene

159. Guanine exchange (EX_gua_e)
   Guanine (gua_e) → Guanine (gua_b)  (extraorganism)
   Genes: unknown gene

Genes: puuC, aldA, frmA, aldB, accA, accB, accC, accD, ilvC, avtA, thiL, wecB, xylA, hisA, idi, aroD, feaB, nanE, nadD, bioD